Path2Models BMID000000142827: Pyruvate metabolism
Organism: Helicobacter pylori (strain SouthAfrica7)
17 reactions and 22 genes.
The model assigns no subsystems; reactions are grouped by the KEGG pathway of their KEGG reaction, so a group may be only a fragment of its pathway. Arrows are two-way because the pipeline did not curate directions.

1. Acetyl-CoA:acetyl-CoA C-acetyltransferase, EC 2.3.1.16, 2.3.1.9
   CoA + acetoacetyl-CoA(4-) <=> 2 acetyl-CoA(4-)  (intracellular)
   Genes: HPSA_03270

2. pyruvate:ferredoxin 2-oxidoreductase (CoA-acetylating), EC 1.2.7.-, 1.2.7.1
   H(+) + CO(2) + reduced ferredoxin + acetyl-CoA(4-) <=> CoA + oxidized ferredoxin + pyruvate  (intracellular)
   Genes: HPSA_05390 or HPSA_05395 or HPSA_05400 or HPSA_05405

3. ATP:pyruvate,water phosphotransferase, EC 2.7.9.2
   H2O + pyruvate + ATP <=> 2 H(+) + AMP + phosphoenolpyruvate + phosphate  (intracellular)
   Genes: HPSA_00610

4. ATP:pyruvate 2-O-phosphotransferase, EC 2.7.1.40
   pyruvate + ATP <=> H(+) + ADP + phosphoenolpyruvate  (intracellular)
   Genes: HPSA_00995 or HPSA_00610

5. NTP:pyruvate O2-phosphotransferase, EC 2.7.1.40
   pyruvate + ribonucleoside triphosphate <=> ribonucleoside diphosphate + phosphoenolpyruvate  (intracellular)
   Genes: HPSA_00610

6. Acetyl-CoA:formate C-acetyltransferase, EC 1.97.1.4, 2.3.1.54
   CoA + pyruvate <=> acetyl-CoA(4-) + formate  (intracellular)
   Genes: HPSA_05390 or HPSA_05395 or HPSA_05400 or HPSA_05405

7. acetyl-CoA:phosphate acetyltransferase, EC 2.3.1.8
   CoA + acetyl phosphate(2-) <=> acetyl-CoA(4-) + phosphate  (intracellular)
   Genes: HPSA_04390

8. Acetyl-CoA:carbon-dioxide ligase (ADP-forming), EC 6.4.1.2
   H(+) + malonyl-CoA(5-) + ADP + phosphate <=> acetyl-CoA(4-) + ATP + bicarbonate  (intracellular)
   Genes: HPSA_02575 or HPSA_04770 or HPSA_05250 or HPSA_05255

9. acetyl-CoA:enzyme N6-(dihydrolipoyl)lysine S-acetyltransferase, EC 2.3.1.12
   dihydrolipoylprotein + acetyl-CoA(4-) <=> CoA + [Dihydrolipoyllysine-residue acetyltransferase] S-acetyldihydrolipoyllysine  (intracellular)
   Genes: HPSA_05390 or HPSA_05395 or HPSA_05400 or HPSA_05405

10. R03270, EC 1.2.4.1
   H(+) + [Dihydrolipoyllysine-residue acetyltransferase] S-acetyldihydrolipoyllysine + Thiamine diphosphate <=> 2-Hydroxyethyl-ThPP + Enzyme N6-(lipoyl)lysine  (intracellular)
   Genes: HPSA_05390 or HPSA_05395 or HPSA_05400 or HPSA_05405

11. pyruvate:thiamin diphosphate acetaldehydetransferase (decarboxylating), EC 1.2.4.1, 2.2.1.6, 4.1.1.1
   H(+) + H(+) + pyruvate + Thiamine diphosphate <=> CO(2) + 2-Hydroxyethyl-ThPP  (intracellular)
   Genes: HPSA_05390 or HPSA_05395 or HPSA_05400 or HPSA_05405

12. enzyme N6-(dihydrolipoyl)lysine:NAD+ oxidoreductase, EC 1.8.1.4
   H(+) + NADH(2-) + Enzyme N6-(lipoyl)lysine <=> dihydrolipoylprotein + NAD(+)  (intracellular)
   Genes: HPSA_02735 or HPSA_02740 or HPSA_02745 or HPSA_02750 or HPSA_05390 or HPSA_05395 or HPSA_05400 or HPSA_05405

13. ATP:acetate phosphotransferase, EC 2.7.2.1, 2.7.2.15
   acetyl phosphate(2-) + ADP <=> acetate + ATP  (intracellular)
   Genes: HPSA_04385

14. diphosphate:acetate phosphotransferase, EC 2.7.2.12
   acetyl phosphate(2-) + phosphate <=> diphosphate(3-) + acetate  (intracellular)
   Genes: HPSA_04385

15. Succinate:ubiquinone oxidoreductase, EC 1.3.5.1
   succinate(2-) + Ubiquinone <=> Ubiquinol + fumarate(2-)  (intracellular)
   Genes: HPSA_00960 or HPSA_00965 or HPSA_00970

16. (S)-malate hydro-lyase (fumarate-forming), EC 4.2.1.2
   H2O + fumarate(2-) <=> (S)-malate  (intracellular)
   Genes: HPSA_06520

17. (S)-Malate:(acceptor) oxidoreductase, EC 1.1.5.4, 1.1.99.16
   H(+) + FAD + (S)-malate <=> H(+) + FADH2 + oxaloacetate  (intracellular)
   Genes: HPSA_00440

Genes: HPSA_05390, HPSA_05395, HPSA_05400, HPSA_05405, HPSA_06520, HPSA_03270, HPSA_04390, HPSA_04385, HPSA_00610, HPSA_00440, HPSA_02575, HPSA_04770, HPSA_05250, HPSA_05255, HPSA_00995, HPSA_02735, HPSA_02740, HPSA_02745, HPSA_02750, HPSA_00960, HPSA_00965, HPSA_00970